1806053.29 (emmamglass/PATHGENN): Pyrimidine metabolism
Organism: Corynebacterium diphtheriae bv. mitis
43 reactions and 40 genes.
The model file names no subsystems; reactions are grouped by the subsystem or pathway that their identifiers have in BiGG, VMH, KEGG or MetaCyc, so a group may be only a fragment of its pathway.
Gene identifiers with a prefix, such as cdp:CD241_1261, appear to be sequence matches in KEGG and can belong to other species.

reaction | equation | compartment | EC | gene rule | PMID
CARBPSYN-RXN | H2CO3 + H2O + 2 ATP + L-Glutamine -> 2 ADP + Phosphate + L-Glutamate + 2 H+ + Carbamoylphosphate | cytosol | 6.3.5.5 | cdp:CD241_1261 or haxi:HAALTHF_04080n or cdi:DIP1332 | -
ASPCARBTRANS-RXN | L-Aspartate + Carbamoylphosphate -> N-Carbamoyl-L-aspartate + Phosphate + H+ | cytosol | 2.1.3.2 | cdi:DIP1334 | -
Dihydroorotase | H+ + N-Carbamoyl-L-aspartate <-> H2O + S-Dihydroorotate | cytosol | 3.5.2.3 | cdi:DIP1333 | -
(S)-dihydroorotate:quinone oxidoreductase | S-Dihydroorotate + Chinone <-> Quinol + Orotate | cytosol | 1.3.5.2 | cdr:CDHC03_1167 | -
OPRT | Orotidylic acid + PPi + H+ <-> Orotate + PRPP | cytosol | 2.4.2.10 | cdp:CD241_1989 | -
UMP diphosphorylase | Uracil + PRPP -> PPi + H+ + UMP | cytosol | 2.4.2.9 | cdp:CD241_0582 or cdi:DIP1335 | -
Ump Kinase | ATP + H+ + UMP <-> ADP + UDP | cytosol | 2.7.4.14, 2.7.4.22, 2.7.4.4 | cdb:CDBH8_1178 or cdp:CD241_1451 | -
Rxnqt-4150 | H2O + UMP -> Uridine + Phosphate | cytosol | 3.1.3.5 | ibu:IB211_02952c | -
Cytidine Deaminase | H2O + H+ + Cytidine <-> NH3 + Uridine | cytosol | 3.5.4.5 | dau:Daud_2046 or cdh:CDB402_1834 | -
3-Hydroxypropionate:Nadp+ Oxidoreductase | Hydracrylic acid + NADP <-> 3-Oxopropanoate + NADPH + H+ | cytosol | 1.1.1.-, 1.1.1.298 | afd:Alfi_1752 | -
Cytidylate Kinase | ATP + CMP + H+ <-> ADP + CDP | cytosol | 2.7.4.14, 2.7.4.25 | cdb:CDBH8_1178 | -
2'-Deoxycytidine diphosphate:oxidized-thioredoxin 2'-oxidoreductase | CDP + trdrd <-> dCDP + H2O + trdox | cytosol | 1.17.4.1 | cdip:ERS451417_01867 or cdi:DIP1924 or jpo:G7058_09485 or pzi:CWO85_01355 or cdh:CDB402_1731 | -
Cytidylate Kinase | dCMP + ATP + H+ <-> ADP + dCDP | cytosol | 2.7.4.14, 2.7.4.25 | cdb:CDBH8_1178 | -
Dcdp Phosphotransferase | ATP + dCDP <-> dCTP + ADP | cytosol | 2.7.4.6 | cdp:CD241_1715 | -
Dctp Deaminase | H2O + H+ + dCTP <-> NH3 + dUTP | cytosol | 3.5.4.13 | cdr:CDHC03_2035 | -
Dutp Pyrophosphatase | dUTP + H2O -> dUMP + PPi + 2 H+ | cytosol | 3.6.1.19, 3.6.1.23 | cdi:DIP1850 or cst:CLOST_0588 or cul:CULC22_00769 or cdi:DIP1400 | -
5,10-Methylenetetrahydrofolate,Nadph:Dump C-Methyltransferase | 5-10-Methylenetetrahydrofolate + dUMP + FADH2 <-> dTMP + FAD + Tetrahydrofolate | cytosol | 2.1.1.148 | cdd:CDCE8392_1384 | -
5'-nucleotidase (dTMP) | H2O + dTMP -> Thymidine + Phosphate | cytosol | 3.1.3.35, 3.1.3.5 | ibu:IB211_02952c | -
Thymidine:Phosphate Deoxy-Alpha-D-Ribosyltransferase | Phosphate + Thymidine <-> deoxyribose-1-phosphate + Thymine | cytosol | 2.4.2.2, 2.4.2.4 | cds:CDC7B_1936 | -
deoxyuridine:orthophosphate 2-deoxy-D-ribosyltransferase | Phosphate + Deoxyuridine <-> Uracil + deoxyribose-1-phosphate | cytosol | 2.4.2.1, 2.4.2.23, 2.4.2.3 | cds:CDC7B_1936 or cdh:CDB402_0187 | -
Thymidylate Kinase | ATP + H+ + dTMP <-> ADP + dTDP | cytosol | 2.7.4.12, 2.7.4.13, 2.7.4.9 | cdi:DIP0693 | -
Dtdp Phosphotransferase | dTDP + ATP <-> ADP + TTP | cytosol | 2.7.4.6 | cdp:CD241_1715 | -
5'-Nucleotidase (Dump) | H2O + dUMP -> Deoxyuridine + Phosphate | cytosol | 3.1.3.5 | ibu:IB211_02952c | -
Deoxycytidine aminohydrolase | H2O + H+ + Deoxycytidine <-> NH3 + Deoxyuridine | cytosol | 3.5.4.14, 3.5.4.5 | dau:Daud_2046 or cdh:CDB402_1834 | -
ATP:dUMP phosphotransferase | ATP + H+ + dUMP <-> ADP + dUDP | cytosol | 2.7.4.4, 2.7.4.9 | cdi:DIP0693 | -
2'-Deoxyuridine 5'-diphosphate:oxidized-thioredoxin | UDP + trdrd <-> dUDP + trdox + H2O | cytosol | 1.17.4.1 | cdip:ERS451417_01867 or cdi:DIP1924 or jpo:G7058_09485 or pzi:CWO85_01355 or cdh:CDB402_1731 | -
Dudp Phosphotransferase | ATP + dUDP <-> ADP + dUTP | cytosol | 2.7.4.6 | cdp:CD241_1715 | -
Thioredoxin Reductase (Nadph) | NADPH + H+ + trdox <-> NADP + trdrd | cytosol | 1.6.4.5, 1.8.1.9 | cdi:DIP2373 or tsm:ASU32_13775 or mste:MSTE_02679 or mthn:4412656_02447 or tmar:MARIT_0467 | -
5,10-Methylenetetrahydrofolate:dUMP C-methyltransferase | 5-10-Methylenetetrahydrofolate + dUMP -> dTMP + Dihydrofolate | cytosol | 2.1.1.45 | cdh:CDB402_0712 | -
ATP:CDP phosphotransferase | ATP + CDP <-> ADP + CTP | cytosol | 2.7.4.6 | cdp:CD241_1715 | -
CTP aminohydrolase | H2O + CTP + H+ <-> NH3 + UTP | cytosol | 3.5.4.13 | cdr:CDHC03_2035 | -
ATP:UDP phosphotransferase | ATP + UDP <-> ADP + UTP | cytosol | 2.7.4.6 | cdp:CD241_1715 | -
CTP synthase | H2O + ATP + L-Glutamine + UTP -> ADP + Phosphate + L-Glutamate + CTP + 2 H+ | cytosol | 6.3.4.2 | hhm:BN341_18130 | -
Utp:Ammonia Ligase (Adp-Forming) | ATP + NH3 + UTP -> ADP + Phosphate + CTP + 2 H+ | cytosol | 6.3.4.2 | hhm:BN341_18130 | -
5'-Nucleotidase (Dcmp) | H2O + dCMP -> Deoxycytidine + Phosphate | cytosol | 3.1.3.-, 3.1.3.5 | ibu:IB211_02952c | -
2',3'-Cyclic UMP 3'-nucleotidohydrolase | 2',3'-Cyclic UMP + H2O <-> 3'-UMP + H+ | cytosol | 3.1.4.16 | ibu:IB211_02952c | -
3'-nucleotidase (3'-UMP) | H2O + 3'-UMP -> Phosphate + Uridine | cytosol | 3.1.3.6 | ibu:IB211_02952c | -
Cytidine-5'-Monophosphate Phosphohydrolase | H2O + CMP -> Cytidine + Phosphate | cytosol | 3.1.3.5, 3.1.3.91 | ibu:IB211_02952c | -
2',3'-Cyclic CMP 3'-nucleotidohydrolase | 2',3'-Cyclic CMP + H2O <-> 3'-CMP + H+ | cytosol | 3.1.4.16 | ibu:IB211_02952c | -
3'-nucleotidase (3'-cMP) | H2O + 3'-CMP -> Phosphate + Cytidine | cytosol | 3.1.3.6 | ibu:IB211_02952c | -
ODCase | H+ + Orotidylic acid -> CO2 + UMP | cytosol | 4.1.1.23 | cdi:DIP1330 | -
Atp:2'-Deoxy-5-Hydroxymethylcytidine-5'-Diphosphate Phosphotransferase | 2'-Deoxy-5-hydroxymethylcytidine-5'-diphosphate + ATP <-> 2'-Deoxy-5-hydroxymethylcytidine-5'-triphosphate + ADP | cytosol | 2.7.4.6 | cdp:CD241_1715 | -
P1,P4-Bis(5'-Uridyl)-Tetraphosphate Uridylohydrolase | UppppU + H2O -> UTP + H+ + UMP | cytosol | 3.6.1.17 | tth:TT_C1859 or rch:RUM_04020 | -